Metabolic pathways - Streptococcus pneumoniae INV200 (serotype 14) (part 3 of 4)
KEGG pathway snv01100
Organism: Streptococcus pneumoniae INV200 (serotype 14) (Prokaryotes > Bacteria > Bacilli > Streptococcus)
Projected from a reference pathway through KEGG orthologs, so not all of it need apply to this organism.

## Further reactions
  Pyruvate <=> L-Alanine. L-Alanine + 2-Oxoglutarate <=> Pyruvate + L-Glutamate (R00258, EC 2.6.1.2). Catalysed by alanine-synthesizing transaminase: SPNINV200_18050.
  Anthraniloyl-CoA <=> 2-Methylquinolin-4-ol. Anthraniloyl-CoA + 2 Malonyl-CoA <=> 2-Methylquinolin-4-ol + 3 CO2 + 3 CoA (R12049, EC 2.3.1.-). Catalysed by acyl carrier protein: SPNINV200_00380, acpP (SPNINV200_03790).
  Indoleglycerol phosphate <=> Indole. Indoleglycerol phosphate <=> Indole + D-Glyceraldehyde 3-phosphate (R02340, EC 4.2.1.20). Catalysed by tryptophan synthase alpha chain: trpA; tryptophan synthase beta chain: trpB.
  7-Cyano-7-carbaguanine <=> 7-Aminomethyl-7-carbaguanine. 7-Aminomethyl-7-carbaguanine + 2 NADP+ <=> 7-Cyano-7-carbaguanine + 2 NADPH + 2 H+ (R07605, EC 1.7.1.13). Catalysed by 7-cyano-7-deazaguanine reductase: SPNINV200_15960.
  5,10-Methylenetetrahydrofolate <=> 5-Methyltetrahydrofolate. 5-Methyltetrahydrofolate + NAD+ <=> 5,10-Methylenetetrahydrofolate + NADH + H+ (R07168, EC 1.5.1.54). Catalysed by methylenetetrahydrofolate reductase (NADH): metF (SPNINV200_05190).
  D-Glyceraldehyde 3-phosphate <=> 3-Phospho-D-glycerate. D-Glyceraldehyde 3-phosphate + NADP+ + H2O <=> 3-Phospho-D-glycerate + NADPH + H+ (R01058, EC 1.2.1.9). Catalysed by glyceraldehyde-3-phosphate dehydrogenase (NADP+): gapN (SPNINV200_10880).
  Inosine <=> Hypoxanthine. Inosine + Orthophosphate <=> Hypoxanthine + alpha-D-Ribose 1-phosphate (R01863, EC 2.4.2.1). Catalysed by purine-nucleoside phosphorylase: punA; purine-nucleoside phosphorylase: deoD.
  Thiamin monophosphate <=> Thiamine. Thiamin monophosphate + H2O <=> Thiamine + Orthophosphate (R02135, EC 3.1.3.100). Catalysed by ribosome biogenesis GTPase / thiamine phosphate phosphatase: engC (SPNINV200_17940).
  Thiamine <=> Thiamin diphosphate. ATP + Thiamine <=> AMP + Thiamin diphosphate (R00619, EC 2.7.6.2). Catalysed by thiamine pyrophosphokinase: thiN (SPNINV200_17920).
  L-Threonine <=> 2-Oxobutanoate. L-Threonine <=> 2-Oxobutanoate + Ammonia (R00996, EC 4.3.1.19). Catalysed by threonine dehydratase: ilvA (SPNINV200_04090).
  (Gal)1 (GlcNAc)2 (S)1 <=> (Gal)1 (GlcNAc)1 (S)1. G13074 + H2O <=> G01391 + N-Acetyl-D-glucosamine (R07809, EC 3.2.1.52). Catalysed by hexosaminidase: strH (SPNINV200_00560), gcnA (SPNINV200_19530).
  (Gal)1 (GlcNAc)2 (S)2 <=> (Gal)1 (GlcNAc)1 (S)1. G13073 + H2O <=> G01391 + N-Acetyl-D-glucosamine 6-sulfate (R07810, EC 3.2.1.52). Catalysed by hexosaminidase: strH, gcnA.
  O-Phospho-L-homoserine <=> L-Threonine. O-Phospho-L-homoserine + H2O <=> L-Threonine + Orthophosphate (R01466, EC 4.2.3.1). Catalysed by threonine synthase: SPNINV200_18790.
  L-Serine <=> Pyruvate. L-Serine <=> Pyruvate + Ammonia (R00220, EC 4.3.1.17, 4.3.1.19). Catalysed by L-serine dehydratase: sdhA (SPNINV200_00950), sdhB (SPNINV200_00960); threonine dehydratase: ilvA.
  1D-myo-Inositol 3-phosphate <=> myo-Inositol. 1D-myo-Inositol 3-phosphate + H2O <=> myo-Inositol + Orthophosphate (R01187, EC 3.1.3.25). Catalysed by myo-inositol-1(or 4)-monophosphatase: SPNINV200_12480.
  (R)-2-Methylmalate <=> 2-Methylmaleate. (R)-2-Methylmalate <=> 2-Methylmaleate + H2O (R03896, EC 4.2.1.35). Catalysed by 3-isopropylmalate/(R)-2-methylmalate dehydratase small subunit: SPNINV200_09830.
  2-Methylmaleate <=> D-erythro-3-Methylmalate. 2-Methylmaleate + H2O <=> D-erythro-3-Methylmalate (R03898, EC 4.2.1.35). Catalysed by 3-isopropylmalate/(R)-2-methylmalate dehydratase small subunit: SPNINV200_09830.
  D-erythro-3-Methylmalate <=> 2-Oxobutanoate. 2-Oxobutanoate + CO2 + NADH + H+ <=> D-erythro-3-Methylmalate + NAD+ (R00994, EC 1.1.1.85). Catalysed by 3-isopropylmalate dehydrogenase: leuB (SPNINV200_09810).
  Dihydrolipoylprotein <=> Lipoylprotein. Dihydrolipoylprotein + NAD+ <=> Lipoylprotein + NADH + H+ (R03815, EC 1.8.1.4). Catalysed by dihydrolipoyl dehydrogenase: acoL.
  1-Acyl-sn-glycerol 3-phosphate <=> Phosphatidate. Phosphatidate + CoA <=> 1-Acyl-sn-glycerol 3-phosphate + Acyl-CoA (R02241, EC 2.3.1.51). Catalysed by 1-acyl-sn-glycerol-3-phosphate acyltransferase: SPNINV200_14480.
  (S)-1-Pyrroline-5-carboxylate <=> L-Proline. L-Proline + NAD+ <=> (S)-1-Pyrroline-5-carboxylate + NADH + H+ (R01248, EC 1.5.1.2). Catalysed by pyrroline-5-carboxylate reductase: proC.
  Prephenate <=> 3-(4-Hydroxyphenyl)pyruvate. Prephenate + NAD+ <=> 3-(4-Hydroxyphenyl)pyruvate + CO2 + NADH + H+ (R01728, EC 1.3.1.12). Catalysed by prephenate dehydrogenase: tyrA (SPNINV200_12190).
  alpha-D-Glucose 6-phosphate <=> D-Glucose 1-phosphate. D-Glucose 1-phosphate <=> alpha-D-Glucose 6-phosphate (R00959, EC 5.4.2.2). Catalysed by phosphoglucomutase: pgmA.
  alpha-Isopropylmalate <=> 2-Isopropylmaleate + H2O (R03968, EC 4.2.1.33). Catalysed by 3-isopropylmalate/(R)-2-methylmalate dehydratase small subunit: SPNINV200_09830.
  (2R,3S)-3-Isopropylmalate <=> 2-Isopropylmaleate + H2O (R04001, EC 4.2.1.33). Catalysed by 3-isopropylmalate/(R)-2-methylmalate dehydratase small subunit: SPNINV200_09830.
  (2R,3S)-3-Isopropylmalate <=> (2S)-2-Isopropyl-3-oxosuccinate. (2R,3S)-3-Isopropylmalate + NAD+ <=> (2S)-2-Isopropyl-3-oxosuccinate + NADH + H+ (R04426, EC 1.1.1.85). Catalysed by 3-isopropylmalate dehydrogenase: leuB.
  Phosphatidate <=> CDP-diacylglycerol. CTP + Phosphatidate <=> Diphosphate + CDP-diacylglycerol (R01799, EC 2.7.7.41). Catalysed by phosphatidate cytidylyltransferase: SPNINV200_02430.
  L-Arogenate <=> L-Phenylalanine. L-Arogenate <=> L-Phenylalanine + H2O + CO2 (R00691, EC 4.2.1.51). Catalysed by prephenate dehydratase: pheA.
  D-Ribose 5-phosphate <=> 5-Phospho-alpha-D-ribose 1-diphosphate. ATP + D-Ribose 5-phosphate <=> AMP + 5-Phospho-alpha-D-ribose 1-diphosphate (R01049, EC 2.7.6.1). Catalysed by ribose-phosphate pyrophosphokinase: prsA1 (SPNINV200_00280), prsA2 (SPNINV200_11100).
  D-Ribose 5-phosphate + D-Glyceraldehyde 3-phosphate + L-Glutamine <=> Pyridoxal phosphate. D-Ribose 5-phosphate + D-Glyceraldehyde 3-phosphate + L-Glutamine <=> Pyridoxal phosphate + L-Glutamate + 3 H2O + Orthophosphate (R10089, EC 4.3.3.6). Catalysed by pyridoxal 5'-phosphate synthase pdxS subunit: SPNINV200_13120; pyridoxal 5'-phosphate synthase pdxT subunit: SPNINV200_13110.
  2-Oxoadipate <=> Glutaryl-CoA. 2-Oxoadipate + CoA + NAD+ <=> Glutaryl-CoA + CO2 + NADH + H+ (R01933, EC 1.2.1.-). Catalysed by dihydrolipoyl dehydrogenase: acoL.
  Malonyl-[acyl-carrier protein] + Hexadecanoyl-[acp] <=> 3-Oxostearoyl-[acp]. Hexadecanoyl-[acp] + Malonyl-[acyl-carrier protein] <=> 3-Oxostearoyl-[acp] + Acyl-carrier protein + CO2 (R07762, EC 2.3.1.179). Catalysed by 3-oxoacyl-[acyl-carrier-protein] synthase II: fabF.
  3-Oxostearoyl-[acp] <=> (3R)-3-Hydroxyoctadecanoyl-[acyl-carrier protein]. 3-Oxostearoyl-[acp] + NADPH + H+ <=> (3R)-3-Hydroxyoctadecanoyl-[acyl-carrier protein] + NADP+ (R07763, EC 1.1.1.100). Catalysed by 3-oxoacyl-[acyl-carrier protein] reductase: fabG, SPNINV200_07020.
  (3R)-3-Hydroxyoctadecanoyl-[acyl-carrier protein] <=> (2E)-Octadecenoyl-[acp]. (3R)-3-Hydroxyoctadecanoyl-[acyl-carrier protein] <=> (2E)-Octadecenoyl-[acp] + H2O (R07764, EC 2.3.1.-, 4.2.1.-). Catalysed by 3-hydroxyacyl-[acyl-carrier-protein] dehydratase: fabZ.
  (2E)-Octadecenoyl-[acp] <=> Octadecanoyl-[acyl-carrier protein]. (2E)-Octadecenoyl-[acp] + NADH + H+ <=> Octadecanoyl-[acyl-carrier protein] + NAD+ (R07765, EC 1.3.1.9). Catalysed by enoyl-[acyl-carrier protein] reductase II: fabK.
  Octanoic acid <=> [Lipoyl-carrier protein E2]-N6-octanoyl-L-lysine. ATP + Octanoic acid + Lipoyl-carrier protein E2 <=> [Lipoyl-carrier protein E2]-N6-octanoyl-L-lysine + AMP + Diphosphate (R12429, EC 6.3.1.20). Catalysed by lipoate---protein ligase: SPNINV200_10660.
  Retinol <=> Retinal. Retinol + NAD+ <=> Retinal + NADH + H+ (R02124, EC 1.1.1.1). Catalysed by alcohol dehydrogenase, propanol-preferring: adhP (SPNINV200_02670).
  CoA <=> Acyl-carrier protein. CoA + Apo-[acyl-carrier protein] <=> Adenosine 3',5'-bisphosphate + Acyl-carrier protein (R01625, EC 2.7.8.7). Catalysed by holo-[acyl-carrier protein] synthase: acpS (SPNINV200_15200).
  Propanoyl-CoA <=> Propanoyl phosphate. Propanoyl-CoA + Orthophosphate <=> Propanoyl phosphate + CoA (R00921, EC 2.3.1.8). Catalysed by phosphate acetyltransferase: pta.
  L-Glutamate <=> L-Glutamine. L-Glutamine + H2O <=> L-Glutamate + Ammonia (R00256, EC 6.3.5.5). Catalysed by carbamoyl-phosphate synthase large subunit: carB; carbamoyl-phosphate synthase small subunit: carA.
  L-Glutamate <=> D-Glutamate (R00260, EC 5.1.1.3). Catalysed by glutamate racemase: glr (SPNINV200_17000).
  Pyridoxine <=> Pyridoxine phosphate. ATP + Pyridoxine <=> ADP + Pyridoxine phosphate (R01909, EC 2.7.1.35). Catalysed by pyridoxine kinase: thiD (SPNINV200_14290).
  Ammonia <=> Carbamoyl phosphate. ATP + Ammonia + HCO3- <=> ADP + Carbamoyl phosphate + H2O (R00150, EC 2.7.2.2). Catalysed by carbamate kinase: arcC (SPNINV200_19610).
  Pyruvate <=> Acetyl phosphate. Pyruvate + Orthophosphate + Oxygen <=> Acetyl phosphate + Hydrogen peroxide + CO2 (R00207, EC 1.2.3.3). Catalysed by pyruvate oxidase: spxB (SPNINV200_06450).
  Acetyl phosphate <=> Acetate. Acetyl phosphate + H2O <=> Acetate + Orthophosphate (R00317, EC 3.6.1.7). Catalysed by acylphosphatase: SPNINV200_17850.
  Pyruvate <=> Acetyl-CoA. Pyruvate + CoA + NAD+ <=> Acetyl-CoA + CO2 + NADH + H+ (R00209, EC 1.2.1.104). Catalysed by pyruvate dehydrogenase E1 component subunit alpha: pdhA (SPNINV200_10620); pyruvate dehydrogenase E1 component subunit beta: pdhB (SPNINV200_10630); dihydrolipoyl dehydrogenase: acoL; pyruvate dehydrogenase E2 component (dihydrolipoyllysine-residue acetyltransferase): acoC (SPNINV200_10640).
  Pyruvate <=> Acetyl-CoA. Acetyl-CoA + Formate <=> CoA + Pyruvate (R00212, EC 2.3.1.54). Catalysed by formate C-acetyltransferase: pfl (SPNINV200_04200).
  Pyruvate <=> (S)-Lactate. (S)-Lactate + NAD+ <=> Pyruvate + NADH + H+ (R00703, EC 1.1.1.27). Catalysed by L-lactate dehydrogenase: ldh (SPNINV200_10140).
  Pyruvate <=> L-Cysteine. L-Cysteine + H2O <=> Hydrogen sulfide + Pyruvate + Ammonia (R00782, EC 4.4.1.13). Catalysed by cysteine-S-conjugate beta-lyase: SPNINV200_13620.
  L-Cystine <=> Thiocysteine. L-Cystine + H2O <=> Pyruvate + Ammonia + Thiocysteine (R02408, EC 4.4.1.13). Catalysed by cysteine-S-conjugate beta-lyase: SPNINV200_13620.
  D-Alanine <=> D-Alanyl-D-alanine. ATP + 2 D-Alanine <=> ADP + Orthophosphate + D-Alanyl-D-alanine (R01150, EC 6.3.2.4). Catalysed by D-alanine-D-alanine ligase: ddlA (SPNINV200_14940).
  D-Alanine <=> O-D-Alanyl-poly(ribitol phosphate). ATP + D-Alanine + Poly(ribitol phosphate) <=> AMP + Diphosphate + O-D-Alanyl-poly(ribitol phosphate) (R02718, EC 6.1.1.13). Catalysed by D-alanine--poly(phosphoribitol) ligase subunit 1: dltA (SPNINV200_19870); D-alanine--poly(phosphoribitol) ligase subunit 2: dltC (SPNINV200_19850).
  L-Cysteine + [Enzyme]-cysteine <=> [Enzyme]-S-sulfanylcysteine. [Enzyme]-cysteine + L-Cysteine <=> [Enzyme]-S-sulfanylcysteine + L-Alanine (R07460, EC 2.8.1.7). Catalysed by cysteine desulfurase: SPNINV200_07790, SPNINV200_11110.
  Phosphoenolpyruvate <=> Pyruvate. Nucleoside triphosphate + Pyruvate <=> NDP + Phosphoenolpyruvate (R02320, EC 2.7.1.40). Catalysed by pyruvate kinase: pyk.
  2-Oxoglutarate <=> Succinyl-CoA. 2-Oxoglutarate + CoA + NAD+ <=> Succinyl-CoA + CO2 + NADH + H+ (R08549, EC 1.2.1.105). Catalysed by dihydrolipoyl dehydrogenase: acoL.
  5'-Methylthioadenosine <=> 5'-S-Methyl-5'-thioinosine. 5'-Methylthioadenosine + H2O <=> 5'-S-Methyl-5'-thioinosine + Ammonia (R09660, EC 3.5.4.31). Catalysed by 5-methylthioadenosine/S-adenosylhomocysteine deaminase: SPNINV200_12020.
  2-Hydroxy-6-oxoocta-2,4,7-trienoate <=> 3-Vinylcatechol. 3-Vinylcatechol + Oxygen <=> 2-Hydroxy-6-oxoocta-2,4,7-trienoate (R05404, EC 1.13.11.2). Catalysed by catechol 2,3-dioxygenase: SPNINV200_00650.
  D-Ribulose 5-phosphate <=> D-Ribitol 5-phosphate. D-Ribitol 5-phosphate + NADP+ <=> D-Ribulose 5-phosphate + NADPH + H+ (R01525, EC 1.1.1.405). Catalysed by ribitol-5-phosphate 2-dehydrogenase (NADP+): SPNINV200_11590.
  GTP <=> Guanosine 3'-diphosphate 5'-triphosphate. ATP + GTP <=> AMP + Guanosine 3'-diphosphate 5'-triphosphate (R00429, EC 2.7.6.5). Catalysed by GTP diphosphokinase / guanosine-3',5'-bis(diphosphate) 3'-diphosphatase: relA (SPNINV200_14690); GTP pyrophosphokinase: SPNINV200_11080.
  Guanosine 3',5'-bis(diphosphate) <=> GDP. Guanosine 3',5'-bis(diphosphate) + H2O <=> GDP + Diphosphate (R00336, EC 3.1.7.2). Catalysed by GTP diphosphokinase / guanosine-3',5'-bis(diphosphate) 3'-diphosphatase: relA.
  GDP <=> GTP. GTP + Pyruvate <=> GDP + Phosphoenolpyruvate (R00430, EC 2.7.1.40). Catalysed by pyruvate kinase: pyk.
  Guanine <=> GMP. GMP + Diphosphate <=> Guanine + 5-Phospho-alpha-D-ribose 1-diphosphate (R01229, EC 2.4.2.22, 2.4.2.8). Catalysed by hypoxanthine phosphoribosyltransferase: hpt (SPNINV200_00120); xanthine phosphoribosyltransferase: xpt (SPNINV200_16670).
  Xanthine <=> Xanthosine 5'-phosphate. Xanthosine 5'-phosphate + Diphosphate <=> Xanthine + 5-Phospho-alpha-D-ribose 1-diphosphate (R02142, EC 2.4.2.22, 2.4.2.8). Catalysed by hypoxanthine phosphoribosyltransferase: hpt; xanthine phosphoribosyltransferase: xpt.
  Xanthosine <=> Xanthine. Xanthosine + Orthophosphate <=> Xanthine + alpha-D-Ribose 1-phosphate (R02297, EC 2.4.2.1). Catalysed by purine-nucleoside phosphorylase: punA; purine-nucleoside phosphorylase: deoD.
  dGTP <=> dGMP. dGTP + H2O <=> dGMP + Diphosphate (R01855, EC 3.6.1.-). Catalysed by XTP/dITP diphosphohydrolase: SPNINV200_16990.
  Deoxyguanosine <=> Guanine. Deoxyguanosine + Orthophosphate <=> Guanine + 2-Deoxy-D-ribose 1-phosphate (R01969, EC 2.4.2.1). Catalysed by purine-nucleoside phosphorylase: punA; purine-nucleoside phosphorylase: deoD.
  GTP <=> dGTP. GTP + Formate <=> dGTP + CO2 + H2O (R11633, EC 1.1.98.6). Catalysed by ribonucleoside-triphosphate reductase (formate): nrdD (SPNINV200_01860).
  Dihydrofolate <=> Folate. Dihydrofolate + NAD+ <=> Folate + NADH + H+ (R02235, EC 1.5.1.3). Catalysed by dihydrofolate reductase: dyr.
  Folate <=> Tetrahydrofolate. Tetrahydrofolate + 2 NAD+ <=> Folate + 2 NADH + 2 H+ (R00937, EC 1.5.1.3). Catalysed by dihydrofolate reductase: dyr.
  Folinic acid <=> 5,10-Methenyltetrahydrofolate. ATP + Folinic acid + H+ <=> ADP + Orthophosphate + 5,10-Methenyltetrahydrofolate (R02301, EC 6.3.3.2). Catalysed by 5-formyltetrahydrofolate cyclo-ligase: SPNINV200_19060.
  Tetrahydrofolate <=> 10-Formyltetrahydrofolate. L-Methionyl-tRNA + 10-Formyltetrahydrofolate <=> Tetrahydrofolate + N-Formylmethionyl-tRNA (R03940, EC 2.1.2.9). Catalysed by methionyl-tRNA formyltransferase: fmt (SPNINV200_15580).
  Tetrahydrofolate <=> 5,10-Methenyltetrahydrofolate. 5'-Phosphoribosylglycinamide + 5,10-Methenyltetrahydrofolate + H2O <=> 5'-Phosphoribosyl-N-formylglycinamide + Tetrahydrofolate (R04326, EC 2.1.2.2). Catalysed by phosphoribosylglycinamide formyltransferase 1: purN.
  Folate <=> Tetrahydrofolate. Tetrahydrofolate + 2 NADP+ <=> Folate + 2 NADPH + 2 H+ (R00940, EC 1.5.1.3). Catalysed by dihydrofolate reductase: dyr.
  Dihydrofolate <=> Folate. Dihydrofolate + NADP+ <=> Folate + NADPH + H+ (R02236, EC 1.5.1.3). Catalysed by dihydrofolate reductase: dyr.
  Adenosine <=> Adenine. Adenosine + Orthophosphate <=> Adenine + alpha-D-Ribose 1-phosphate (R01561, EC 2.4.2.1). Catalysed by purine-nucleoside phosphorylase: punA; purine-nucleoside phosphorylase: deoD.
  AMP <=> Adenine. AMP + Diphosphate <=> Adenine + 5-Phospho-alpha-D-ribose 1-diphosphate (R00190, EC 2.4.2.7). Catalysed by adenine phosphoribosyltransferase: apt (SPNINV200_14140).
  dATP <=> dADP. dATP + Pyruvate <=> dADP + Phosphoenolpyruvate (R01138, EC 2.7.1.40). Catalysed by pyruvate kinase: pyk.
  dADP <=> dAMP. ATP + dAMP <=> ADP + dADP (R01547, EC 2.7.4.3). Catalysed by adenylate kinase: adk.
  Deoxyadenosine <=> Adenine. Deoxyadenosine + Orthophosphate <=> Adenine + 2-Deoxy-D-ribose 1-phosphate (R02557, EC 2.4.2.1). Catalysed by purine-nucleoside phosphorylase: punA; purine-nucleoside phosphorylase: deoD.
  ATP <=> dATP. ATP + Formate <=> dATP + CO2 + H2O (R11634, EC 1.1.98.6). Catalysed by ribonucleoside-triphosphate reductase (formate): nrdD.
  L-Methionine <=> L-Methionine S-oxide. L-Methionine + Thioredoxin disulfide + H2O <=> L-Methionine S-oxide + Thioredoxin (R02025, EC 1.8.4.14). Catalysed by L-methionine (R)-S-oxide reductase: SPNINV200_07610.
  1-(5'-Phosphoribosyl)-5-amino-4-imidazolecarboxamide <=> 5-Amino-4-imidazolecarboxyamide. 1-(5'-Phosphoribosyl)-5-amino-4-imidazolecarboxamide + Diphosphate <=> 5-Amino-4-imidazolecarboxyamide + 5-Phospho-alpha-D-ribose 1-diphosphate (R04378, EC 2.4.2.7). Catalysed by adenine phosphoribosyltransferase: apt.
  Hypoxanthine <=> Deoxyinosine. Deoxyinosine + Orthophosphate <=> Hypoxanthine + 2-Deoxy-D-ribose 1-phosphate (R02748, EC 2.4.2.1). Catalysed by purine-nucleoside phosphorylase: punA; purine-nucleoside phosphorylase: deoD.
  IMP <=> Hypoxanthine. IMP + Diphosphate <=> Hypoxanthine + 5-Phospho-alpha-D-ribose 1-diphosphate (R01132, EC 2.4.2.8). Catalysed by hypoxanthine phosphoribosyltransferase: hpt.
  IMP <=> GMP. IMP + Ammonia + NADP+ <=> GMP + NADPH + H+ (R01134, EC 1.7.1.7). Catalysed by GMP reductase: SPNINV200_09870.
  Dimethylallyl diphosphate <=> tRNA containing 6-isopentenyladenosine. Dimethylallyl diphosphate + tRNA adenine <=> Diphosphate + tRNA containing 6-isopentenyladenosine (R01122, EC 2.5.1.75). Catalysed by tRNA dimethylallyltransferase: miaA (SPNINV200_05930).
  3-Methyl-2-oxobutanoic acid <=> L-Valine. L-Valine + Pyruvate <=> 3-Methyl-2-oxobutanoic acid + L-Alanine (R01215, EC 2.6.1.66). Catalysed by alanine-synthesizing transaminase: SPNINV200_18050.
  2-Oxobutanoate <=> Propanoyl-CoA. 2-Oxobutanoate + CoA <=> Propanoyl-CoA + Formate (R06987, EC 2.3.1.54). Catalysed by formate C-acetyltransferase: pfl.
  D-Fructose <=> D-Fructose 6-phosphate. ATP + D-Fructose <=> ADP + D-Fructose 6-phosphate (R00760, EC 2.7.1.4). Catalysed by fructokinase: scrK (SPNINV200_15430).
  D-Fructose 1-phosphate <=> Glycerone phosphate. D-Fructose 1-phosphate <=> Glycerone phosphate + D-Glyceraldehyde (R02568, EC 4.1.2.13). Catalysed by fructose-bisphosphate aldolase, class II: fba.
  D-Fructose 1-phosphate <=> D-Fructose 1,6-bisphosphate. ATP + D-Fructose 1-phosphate <=> ADP + D-Fructose 1,6-bisphosphate (R13203, EC 2.7.1.56). Catalysed by 1-phosphofructokinase: fruK (SPNINV200_07750).
  D-Mannose <=> D-Mannose 6-phosphate. Protein N(pi)-phospho-L-histidine + D-Mannose <=> Protein histidine + D-Mannose 6-phosphate (R02630, EC 2.7.1.191). Catalysed by mannose PTS system EIIA component: SPNINV200_00620, SPNINV200_19750; mannose PTS system EIIAB component: manL (SPNINV200_02660); mannose PTS system EIIC component: SPNINV200_00600, manM (SPNINV200_02650), SPNINV200_19730; mannose PTS system EIID component: SPNINV200_00610, manN (SPNINV200_02640), SPNINV200_19720.
  D-Fructose <=> D-Fructose 1-phosphate. Protein N(pi)-phospho-L-histidine + D-Fructose <=> Protein histidine + D-Fructose 1-phosphate (R03232, EC 2.7.1.202). Catalysed by fructose PTS system EIIBC or EIIC component: fruA (SPNINV200_07760).
  alpha-D-Glucose <=> beta-D-Glucose (R01602, EC 5.1.3.3). Catalysed by aldose 1-epimerase: SPNINV200_00640.
  beta-D-Glucose <=> beta-D-Glucose 6-phosphate. ATP + beta-D-Glucose <=> ADP + beta-D-Glucose 6-phosphate (R01600, EC 2.7.1.2). Catalysed by glucokinase: glkA.
  alpha-D-Glucose 6-phosphate <=> alpha-D-Glucose. Protein N(pi)-phospho-L-histidine + D-Glucose <=> Protein histidine + alpha-D-Glucose 6-phosphate (R02738, EC 2.7.1.199). Catalysed by glucose PTS system EIICB or EIICBA component: SPNINV200_15060.
  CMP <=> Cytidine. CMP + H2O <=> Cytidine + Orthophosphate (R00511, EC 3.1.3.-). Catalysed by pyrimidine 5'-nucleotidase: SPNINV200_10560.
  Cytidine <=> Uridine. Cytidine + H2O <=> Uridine + Ammonia (R01878, EC 3.5.4.5). Catalysed by cytidine deaminase: cdd (SPNINV200_07410).
  Cytidine <=> Cytosine. Cytidine + Orthophosphate <=> Cytosine + alpha-D-Ribose 1-phosphate (R02296, EC 2.4.2.2). Catalysed by pyrimidine-nucleoside phosphorylase: deoA.
  CMP <=> Cytidine. ATP + Cytidine <=> ADP + CMP (R00513, EC 2.7.1.48). Catalysed by uridine kinase: SPNINV200_01900, udk (SPNINV200_10230).
  CMP <=> Cytidine. UTP + Cytidine <=> UDP + CMP (R00516). Catalysed by uridine kinase: SPNINV200_01900, udk.
  CMP <=> Cytidine. GTP + Cytidine <=> GDP + CMP (R00517, EC 2.7.1.48). Catalysed by uridine kinase: SPNINV200_01900, udk.
  CMP <=> Cytidine. dATP + Cytidine <=> dADP + CMP (R01548). Catalysed by uridine kinase: SPNINV200_01900, udk.
  CMP <=> Cytidine. dGTP + Cytidine <=> dGDP + CMP (R02091). Catalysed by uridine kinase: SPNINV200_01900, udk.
  CMP <=> Cytidine. dCTP + Cytidine <=> dCDP + CMP (R02371). Catalysed by uridine kinase: SPNINV200_01900, udk.
  CMP <=> Cytidine. dUTP + Cytidine <=> dUDP + CMP (R02372). Catalysed by uridine kinase: SPNINV200_01900, udk.
  CDP <=> CMP. ATP + CMP <=> ADP + CDP (R00512, EC 2.7.4.25). Catalysed by CMP/dCMP kinase: cmk (SPNINV200_14340).
  dUDP <=> dUMP. ATP + dUMP <=> ADP + dUDP (R02098, EC 2.7.4.9). Catalysed by dTMP kinase: tmk.
  dUMP <=> dCMP. dCMP + H2O <=> dUMP + Ammonia (R01663, EC 3.5.4.12). Catalysed by dCMP deaminase: SPNINV200_06570.
  dUTP <=> UTP. UTP + Formate <=> dUTP + CO2 + H2O (R11635, EC 1.1.98.6). Catalysed by ribonucleoside-triphosphate reductase (formate): nrdD.
  CTP <=> dCTP. CTP + Formate <=> dCTP + CO2 + H2O (R11636, EC 1.1.98.6). Catalysed by ribonucleoside-triphosphate reductase (formate): nrdD.
  L-Serine <=> Dehydroalanine. L-Serine <=> Dehydroalanine + H2O (R00590, EC 4.3.1.17). Catalysed by L-serine dehydratase: sdhA, sdhB.
  L-Serine <=> 5,10-Methylenetetrahydromethanopterin. L-Serine + 5,6,7,8-Tetrahydromethanopterin <=> 5,10-Methylenetetrahydromethanopterin + Glycine + H2O (R09099, EC 2.1.2.1). Catalysed by glycine hydroxymethyltransferase: glyA.
  Chitobiose <=> N-Acetyl-D-glucosamine. Chitobiose + H2O <=> 2 N-Acetyl-D-glucosamine (R00022, EC 3.2.1.52). Catalysed by hexosaminidase: strH, gcnA.
  Hydroxyproline <=> L-1-Pyrroline-3-hydroxy-5-carboxylate. Hydroxyproline + NAD+ <=> L-1-Pyrroline-3-hydroxy-5-carboxylate + NADH + H+ (R03291, EC 1.5.1.2). Catalysed by pyrroline-5-carboxylate reductase: proC.
  Hydroxyproline <=> L-1-Pyrroline-3-hydroxy-5-carboxylate. Hydroxyproline + NADP+ <=> L-1-Pyrroline-3-hydroxy-5-carboxylate + NADPH + H+ (R03293, EC 1.5.1.2). Catalysed by pyrroline-5-carboxylate reductase: proC.
  alpha-D-Ribose 1-phosphate <=> D-Ribose 5-phosphate (R01057, EC 5.4.2.2, 5.4.2.7). Catalysed by phosphoglucomutase: pgmA; phosphopentomutase: deoB (SPNINV200_07290).
  UMP <=> Uridine. UMP + H2O <=> Uridine + Orthophosphate (R00963, EC 3.1.3.-). Catalysed by pyrimidine 5'-nucleotidase: SPNINV200_10560.
  UMP <=> Uracil. UMP + Diphosphate <=> Uracil + 5-Phospho-alpha-D-ribose 1-diphosphate (R00966, EC 2.4.2.9). Catalysed by uracil phosphoribosyltransferase: upp (SPNINV200_06580); pyrimidine operon attenuation protein / uracil phosphoribosyltransferase: pyrR (SPNINV200_11670).
  UMP <=> Uridine. UTP + Uridine <=> UDP + UMP (R00967). Catalysed by uridine kinase: SPNINV200_01900, udk.
  UMP <=> Uridine. GTP + Uridine <=> GDP + UMP (R00968, EC 2.7.1.48). Catalysed by uridine kinase: SPNINV200_01900, udk.
  UMP <=> Uridine. ITP + Uridine <=> IDP + UMP (R00970). Catalysed by uridine kinase: SPNINV200_01900, udk.
  UMP <=> Uridine. dGTP + Uridine <=> dGDP + UMP (R01880). Catalysed by uridine kinase: SPNINV200_01900, udk.
  UMP <=> Uridine. dTTP + Uridine <=> dTDP + UMP (R02097). Catalysed by uridine kinase: SPNINV200_01900, udk.
  UMP <=> Uridine. dCTP + Uridine <=> dCDP + UMP (R02327). Catalysed by uridine kinase: SPNINV200_01900, udk.
  UMP <=> Uridine. dUTP + Uridine <=> dUDP + UMP (R02332). Catalysed by uridine kinase: SPNINV200_01900, udk.
  Thiamin diphosphate <=> Thiamin monophosphate. Thiamin diphosphate + H2O <=> Thiamin monophosphate + Orthophosphate (R00615, EC 3.6.1.-). Catalysed by ribosome biogenesis GTPase / thiamine phosphate phosphatase: engC.
  Thiamin diphosphate <=> Thiamin triphosphate. Thiamin diphosphate + ADP <=> Thiamin triphosphate + AMP (R11319, EC 2.7.4.3). Catalysed by adenylate kinase: adk.
  Inositol 1-phosphate <=> myo-Inositol. Inositol 1-phosphate + H2O <=> myo-Inositol + Orthophosphate (R01185, EC 3.1.3.25). Catalysed by myo-inositol-1(or 4)-monophosphatase: SPNINV200_12480.
  UDP-N-acetylmuramoyl-L-alanyl-gamma-D-glutamyl-meso-2,6-diaminopimelate <=> UDP-N-acetylmuramoyl-L-alanyl-D-glutamyl-6-carboxy-L-lysyl-D-alanyl-D-alanine. ATP + UDP-N-acetylmuramoyl-L-alanyl-gamma-D-glutamyl-meso-2,6-diaminopimelate + D-Alanyl-D-alanine <=> ADP + Orthophosphate + UDP-N-acetylmuramoyl-L-alanyl-D-glutamyl-6-carboxy-L-lysyl-D-alanyl-D-alanine (R04617, EC 6.3.2.10). Catalysed by UDP-N-acetylmuramoyl-tripeptide--D-alanyl-D-alanine ligase: murF (SPNINV200_14930).
  UDP-N-acetylmuramoyl-L-alanyl-D-glutamyl-6-carboxy-L-lysyl-D-alanyl-D-alanine <=> Undecaprenyl-diphospho-N-acetylmuramoyl-L-alanyl-D-glutamyl-meso-2,6-diaminopimeloyl-D-alanyl-D-alanine. UDP-N-acetylmuramoyl-L-alanyl-D-glutamyl-6-carboxy-L-lysyl-D-alanyl-D-alanine + di-trans,poly-cis-Undecaprenyl phosphate <=> UMP + Undecaprenyl-diphospho-N-acetylmuramoyl-L-alanyl-D-glutamyl-meso-2,6-diaminopimeloyl-D-alanyl-D-alanine (R05630, EC 2.7.8.13). Catalysed by phospho-N-acetylmuramoyl-pentapeptide-transferase: mraY (SPNINV200_03030).
  Undecaprenyl-diphospho-N-acetylmuramoyl-L-alanyl-D-glutamyl-meso-2,6-diaminopimeloyl-D-alanyl-D-alanine <=> Undecaprenyl-diphospho-N-acetylmuramoyl-(N-acetylglucosamine)-L-alanyl-D-glutamyl-meso-2,6-diaminopimeloyl-D-alanyl-D-alanine. Undecaprenyl-diphospho-N-acetylmuramoyl-L-alanyl-D-glutamyl-meso-2,6-diaminopimeloyl-D-alanyl-D-alanine + UDP-N-acetyl-alpha-D-glucosamine <=> Undecaprenyl-diphospho-N-acetylmuramoyl-(N-acetylglucosamine)-L-alanyl-D-glutamyl-meso-2,6-diaminopimeloyl-D-alanyl-D-alanine + UDP (R05032, EC 2.4.1.227). Catalysed by UDP-N-acetylglucosamine--N-acetylmuramyl-(pentapeptide) pyrophosphoryl-undecaprenol N-acetylglucosamine transferase: murG (SPNINV200_06090).
  Sucrose <=> D-Glucose + D-Fructose. Sucrose + H2O <=> D-Fructose + D-Glucose (R00801, EC 3.2.1.26). Catalysed by beta-fructofuranosidase: scrB (SPNINV200_15460), SPNINV200_16130.
  Sucrose <=> D-Glucose 1-phosphate. Sucrose + Orthophosphate <=> D-Fructose + D-Glucose 1-phosphate (R00803, EC 2.4.1.7). Catalysed by sucrose phosphorylase: SPNINV200_17140.
  alpha,alpha'-Trehalose 6-phosphate <=> D-Glucose. H2O + alpha,alpha'-Trehalose 6-phosphate <=> D-Glucose + D-Glucose 6-phosphate (R00837, EC 3.2.1.93). Catalysed by trehalose-6-phosphate hydrolase: treA (SPNINV200_17020).
  L-Xylulose <=> L-Xylulose 1-phosphate. ATP + L-Xylulose <=> ADP + L-Xylulose 1-phosphate (R01902, EC 2.7.1.5). Catalysed by rhamnulokinase: fucK (SPNINV200_19780).
  O-Succinyl-L-homoserine <=> 2-Oxobutanoate. O-Succinyl-L-homoserine + H2O <=> 2-Oxobutanoate + Succinate + Ammonia (R00999, EC 2.5.1.48). Catalysed by cystathionine gamma-synthase: SPNINV200_13630.
  O-Succinyl-L-homoserine <=> L-Homocysteine. O-Succinyl-L-homoserine + Hydrogen sulfide <=> L-Homocysteine + Succinate (R01288, EC 2.5.1.48). Catalysed by cystathionine gamma-synthase: SPNINV200_13630.
  Nicotinate D-ribonucleotide <=> Nicotinate. Nicotinate D-ribonucleotide + Diphosphate + ADP + Orthophosphate <=> Nicotinate + 5-Phospho-alpha-D-ribose 1-diphosphate + ATP + H2O + H+ (R01724, EC 6.3.4.21). Catalysed by nicotinate phosphoribosyltransferase: SPNINV200_12650.
  Nicotinate D-ribonucleoside <=> Nicotinate. Nicotinate D-ribonucleoside + Orthophosphate <=> Nicotinate + alpha-D-Ribose 1-phosphate + H+ (R02295, EC 2.4.2.1). Catalysed by purine-nucleoside phosphorylase: punA; purine-nucleoside phosphorylase: deoD.
  NAD+ <=> NADP+. ATP + NAD+ <=> ADP + NADP+ (R00104, EC 2.7.1.23). Catalysed by NAD+ kinase: ppnK (SPNINV200_11070).
  dGDP <=> dGTP. dGTP + Pyruvate <=> dGDP + Phosphoenolpyruvate (R01858, EC 2.7.1.40). Catalysed by pyruvate kinase: pyk.
  dGDP <=> dGMP. ATP + dGMP <=> ADP + dGDP (R02090, EC 2.7.4.8). Catalysed by guanylate kinase: gmk.
  dCDP <=> dCMP. ATP + dCMP <=> ADP + dCDP (R01665, EC 2.7.4.25). Catalysed by CMP/dCMP kinase: cmk.
  L-Alanine <=> D-Alanine (R00401, EC 5.1.1.1). Catalysed by alanine racemase: alr (SPNINV200_15190).
  2,3-Dihydroxytoluene <=> 2-Hydroxy-6-keto-2,4-heptadienoate. 2,3-Dihydroxytoluene + Oxygen <=> 2-Hydroxy-6-keto-2,4-heptadienoate (R04089, EC 1.13.11.2). Catalysed by catechol 2,3-dioxygenase: SPNINV200_00650.
  L-Citrulline <=> L-Arginine. L-Arginine + H2O <=> L-Citrulline + Ammonia (R00552, EC 3.5.3.6). Catalysed by arginine deiminase: arcA (SPNINV200_19590).
  Indole <=> L-Tryptophan. L-Serine + Indole <=> L-Tryptophan + H2O (R00674, EC 4.2.1.20). Catalysed by tryptophan synthase alpha chain: trpA; tryptophan synthase beta chain: trpB.
  Pyridoxamine phosphate <=> Pyridoxamine. ATP + Pyridoxamine <=> ADP + Pyridoxamine phosphate (R02493, EC 2.7.1.35). Catalysed by pyridoxine kinase: thiD.
  O-Phospho-L-serine <=> L-Cysteine. O-Phospho-L-serine + Hydrogen sulfide <=> L-Cysteine + Orthophosphate (R07274, EC 2.5.1.47). Catalysed by cysteine synthase: cysM.
  Thiamine <=> 5-(2-Hydroxyethyl)-4-methylthiazole + 4-Amino-5-hydroxymethyl-2-methylpyrimidine. Thiamine + H2O <=> 4-Amino-5-hydroxymethyl-2-methylpyrimidine + 5-(2-Hydroxyethyl)-4-methylthiazole + H+ (R02133, EC 3.5.99.2). Catalysed by thiaminase (transcriptional activator TenA): SPNINV200_06310, SPNINV200_06370.
  4-Amino-5-aminomethyl-2-methylpyrimidine <=> 4-Amino-5-hydroxymethyl-2-methylpyrimidine. 4-Amino-5-aminomethyl-2-methylpyrimidine + H2O <=> 4-Amino-5-hydroxymethyl-2-methylpyrimidine + Ammonia (R09993, EC 3.5.99.2). Catalysed by thiaminase (transcriptional activator TenA): SPNINV200_06310, SPNINV200_06370.
  Thymine <=> Thymidine. Thymidine + Orthophosphate <=> Thymine + 2-Deoxy-D-ribose 1-phosphate (R01570, EC 2.4.2.2). Catalysed by pyrimidine-nucleoside phosphorylase: deoA.
  Thymidine <=> dTMP. ATP + Thymidine <=> ADP + dTMP (R01567, EC 2.7.1.21). Catalysed by thymidine kinase: tdk (SPNINV200_09380).
  Thymidine <=> dTMP. dTMP + H2O <=> Thymidine + Orthophosphate (R01569, EC 3.1.3.-). Catalysed by pyrimidine 5'-nucleotidase: SPNINV200_10560.
  Biotin <=> Biotinyl-5'-AMP. ATP + Biotin <=> Diphosphate + Biotinyl-5'-AMP (R01074, EC 6.3.4.15). Catalysed by BirA family transcriptional regulator, biotin operon repressor / biotin---[acetyl-CoA-carboxylase] ligase: birA (SPNINV200_17210).
  Biotinyl-5'-AMP <=> Holo-[carboxylase]. Biotinyl-5'-AMP + Apo-[carboxylase] <=> AMP + Holo-[carboxylase] (R05145, EC 6.3.4.15). Catalysed by BirA family transcriptional regulator, biotin operon repressor / biotin---[acetyl-CoA-carboxylase] ligase: birA.
  HCO3- <=> CO2. HCO3- + H+ <=> CO2 + H2O (R10092, EC 4.2.1.1). Catalysed by carbonic anhydrase: SPNINV200_00240.
  Starch <=> Dextrin. Starch <=> Dextrin + Maltose (R02112, EC 3.2.1.1). Catalysed by alpha-amylase: SPNINV200_12270.
  Maltodextrin <=> Maltose. Maltodextrin + H2O <=> Maltose (R11262, EC 3.2.1.1). Catalysed by alpha-amylase: SPNINV200_12270.
  Maltose <=> D-Glucose. Amylose + n D-Glucose <=> n Maltose (R05196, EC 2.4.1.25). Catalysed by 4-alpha-glucanotransferase: malQ.
  S-Adenosyl-L-homocysteine <=> S-Inosyl-L-homocysteine. S-Adenosyl-L-homocysteine + H2O <=> S-Inosyl-L-homocysteine + Ammonia (R00193, EC 3.5.4.28). Catalysed by 5-methylthioadenosine/S-adenosylhomocysteine deaminase: SPNINV200_12020.
  Tetrahydrobiopterin <=> 7,8-Dihydrobiopterin. Tetrahydrobiopterin + NADP+ <=> 7,8-Dihydrobiopterin + NADPH + H+ (R11765, EC 1.5.1.3). Catalysed by dihydrofolate reductase: dyr.
  N-Acetylneuraminate <=> N-Acetyl-D-mannosamine. N-Acetylneuraminate <=> N-Acetyl-D-mannosamine + Pyruvate (R01811, EC 4.1.3.3). Catalysed by N-acetylneuraminate lyase: nanA (SPNINV200_07980), nanH (SPNINV200_14990).
